Cardiolipin Biosynthesis CL(11:0/11:0/15:0/22:0) (PW184240)

Organism: Homo sapiens
Category: Metabolic

Reactions among these elements:
1. Dihydroxyacetone phosphate + NADH => Glycerol 3-phosphate + NAD; catalyst: Glycerol-3-phosphate dehydrogenase [NAD(+)], cytoplasmic (GPD1)

Proteins:
Glycerol-3-phosphate dehydrogenase [NAD(+)], cytoplasmic (GPD1, P21695); 1-Acyl-sn-glycerol-3-phosphate acyltransferase epsilon (AGPAT5, Q9NUQ2); Phosphatidate cytidylyltransferase 2 (CDS2, O95674); CDP-diacylglycerol--glycerol-3-phosphate 3-phosphatidyltransferase, mitochondrial (PGS1, Q32NB8); Phosphatidylglycerophosphatase and protein-tyrosine phosphatase 1 (PTPMT1, Q8WUK0); Cardiolipin synthase (CRLS1, Q9UJA2); Glycerol-3-phosphate acyltransferase

Genes in the diagram:
GPAM

Metabolites:
CDP-DG(15:0/22:0); Coenzyme A; Cytidine monophosphate; Cytidine triphosphate; Dihydroxyacetone phosphate; Glycerol 3-phosphate; Hydrogen Ion; NAD; NADH; PG(16:0/16:0); Phosphate; Pyrophosphate; Undecanoyl-CoA; Water

Description:
Cardiolipin (CL) is an important component of the inner mitochondrial membrane where it constitutes about 20% of the total lipid composition. It is essential for the optimal function of numerous enzymes that are involved in mitochondrial energy metabolism (Wikipedia). Cardiolipin biosynthesis occurs mainly in the mitochondria, but there also exists an alternative synthesis route for CDP-diacylglycerol that takes place in the endoplasmic reticulum. This second route may supplement this pathway. All membrane-localized enzymes are coloured dark green in the image. First, dihydroxyacetone phosphate (or glycerone phosphate) from glycolysis is used by the cytosolic enzyme glycerol-3-phosphate dehydrogenase [NAD(+)] to synthesize sn-glycerol 3-phosphate. Second, the mitochondrial outer membrane enzyme glycerol-3-phosphate acyltransferase esterifies an acyl-group to the sn-1 position of sn-glycerol 3-phosphate to form 1-acyl-sn-glycerol 3-phosphate (lysophosphatidic acid or LPA). Third, the enzyme 1-acyl-sn-glycerol-3-phosphate acyltransferase converts LPA into phosphatidic acid (PA or 1,2-diacyl-sn-glycerol 3-phosphate) by esterifying an acyl-group to the sn-2 position of the glycerol backbone. PA is then transferred to the inner mitochondrial membrane to continue cardiolipin synthesis. Fourth, magnesium-dependent phosphatidate cytidylyltransferase catalyzes the conversion of PA into CDP-diacylglycerol. Fifth, CDP-diacylglycerol--glycerol-3-phosphate 3-phosphatidyltransferase synthesizes phosphatidylglycerophosphate (PGP). Sixth, phosphatidylglycerophosphatase and protein-tyrosine phosphatase dephosphorylates PGP to form phosphatidylglycerol (PG). Last, cardiolipin synthase catalyzes the synthesis of cardiolipin by transferring a phosphatidyl group from a second CDP-diacylglycerol to PG. It requires a divalent metal cation cofactor.

References:
PMID 16678169, PMID 21173190, PMID 22409430, PMID 18238778, PMID 16460752